One subsystem of Path2Models BMID000000141654, a genome-scale metabolic model of Bacteroides helcogenes (strain ATCC 35417 / DSM 20613 / JCM 6297 / P 36-108): 9 reactions and 8 genes.
The model assigns no subsystems; reactions are grouped by the KEGG pathway of their KEGG reaction, so a group may be only a fragment of its pathway. Arrows are two-way because the pipeline did not curate directions.

1. Hydrogen selenide:NADP+ oxidoreductase, EC 1.8.1.2, 1.8.1.9
   2 H(+) + 3 H2O + 3 NADP(+) + hydrogen selenide ⇌ 5 H(+) + selenous acid + 3 NADPH  (intracellular)
   Genes: Bache_1511

2. R09367
   H(+) + selenous acid + 4 glutathione ⇌ glutathione disulfide(2-) + 3 H2O + selenodiglutathione(2-)  (intracellular)

3. L-selenocysteine selenide-lyase (L-alanine-forming), EC 4.4.1.16
   H(+) + L-alanine zwitterion + an oxidized electron acceptor + hydrogen selenide ⇌ AH2 + L-selenocysteine zwitterion  (intracellular)
   Genes: Bache_0512

4. ATP:selenate adenylyltransferase, EC 2.7.7.4
   2 H(+) + selenic acid + ATP ⇌ 2 H(+) + diphosphate(3-) + adenosine 5'-phosphoselenate  (intracellular)
   Genes: Bache_2852 or MetaCyc_GHID_2925_MONOMER or MetaCyc_GHID_2926_MONOMER

5. Selenomethionine:tRNAMet ligase (AMP-forming), EC 6.1.1.10
   diphosphate(3-) + AMP + Sem-tRNA(Met) ⇌ L-selenomethionine + ATP + tRNA(Met)  (intracellular)
   Genes: Bache_0864

6. 5-methyltetrahydropteroyltri-L-glutamate:L-selenohomocysteine Se-methyltransferase, EC 2.1.1.13, 2.1.1.14
   5 H(+) + L-selenomethionine + tetrahydropteroyltri-L-glutamate(4-) ⇌ 5 H(+) + selenohomocysteine + 5-methyltetrahydropteroyltri-L-glutamate(4-)  (intracellular)
   Genes: Bache_3009

7. Selenocystathionine L-homocysteine-lyase (deaminating), EC 4.4.1.8
   2 H(+) + NH4(+) + pyruvate + selenohomocysteine ⇌ 2 H(+) + L-selenocystathionine + H2O  (intracellular)
   Genes: Bache_3317

8. Se-methyl-L-selenocysteine methaneselenol-lyase (deaminating; pyruvate-forming), EC 4.4.1.16
   H2O + Se-methyl-L-selenocysteine zwitterion ⇌ NH4(+) + pyruvate + methylselenol  (intracellular)
   Genes: Bache_0512

9. methaneselenol:NADP+ oxidoreductase, EC 1.8.1.9
   2 H2O + 2 NADP(+) + methylselenol ⇌ 2 H(+) + Methylselenic acid + 2 NADPH  (intracellular)
   Genes: Bache_1511

Genes: Bache_1511, Bache_0864, Bache_0512, Bache_2852, MetaCyc_GHID_2925_MONOMER, MetaCyc_GHID_2926_MONOMER, Bache_3317, Bache_3009

Subsystem: Selenocompound metabolism